FNEF8-bin_6_1_model_KBase_model (celawson87/reverseEcology): Lipopolysaccharide biosynthesis
Organism: an organism or community that the file does not name
12 reactions and 15 genes.
The model file names no subsystems; reactions are grouped by the subsystem or pathway that their identifiers have in BiGG, VMH, KEGG or MetaCyc, so a group may be only a fragment of its pathway.

1. phosphoenolpyruvate D arabinose 5 phosphate C 1 carboxyvinyltransferase phosphate hydrolysing 2 carboxy 2 oxoethyl forming, EC 2.5.1.55, 4.1.2.16
   H2O + Phosphoenolpyruvate + D-Arabinose5-phosphate => Phosphate + 3-Deoxy-D-manno-octulosonate8-phosphate  (cytosol_0)
   Genes: FNEF8-bin_6.genome.CDS.4762

2. 3-Deoxy-D-manno-octulosonate-8-phosphate 8-phosphohydrolase, EC 3.1.3.45
   H2O + 3-Deoxy-D-manno-octulosonate8-phosphate => Phosphate + KDO  (cytosol_0)
   Genes: FNEF8-bin_6.genome.CDS.2852

3. CTP:3-deoxy-D-manno-octulosonate cytidylyltransferase, EC 2.7.7.38
   CTP + KDO => PPi + H+ + CMP-KDO  (cytosol_0)
   Genes: ((FNEF8-bin_6.genome.CDS.4637)) or ((FNEF8-bin_6.genome.CDS.3750))

4. D glycero beta D manno heptose 1 7 bisphosphate 7 phosphohydrolase, EC 3.1.3.82
   H2O + D-Glycero-D-manno-heptose1-7-bisphosphate => Phosphate + D-Glycero-D-manno-heptose1-phosphate  (cytosol_0)
   Genes: FNEF8-bin_6.genome.CDS.4682

5. Endotoxin Synthesis (lauroyl transferase), EC 2.3.1.-, 2.3.1.241
   kdo2-lipid iva + Dodecanoyl-ACP => Lauroyl-KDO2-lipid IV(A) + ACP  (cytosol_0)
   Genes: FNEF8-bin_6.genome.CDS.2977 or FNEF8-bin_6.genome.CDS.3025 or FNEF8-bin_6.genome.CDS.3003

6. 3 Hydroxytetradecanoly acyl carrier protein UDP N acetyl glucosamine 3 O 3 hydroxytetradecanoyltransferase, EC 2.3.1.129
   UDP-N-acetylglucosamine + H+ + HMA => UDP-3-O-(beta-hydroxymyristoyl)-N-acetylglucosamine + ACP  (cytosol_0)
   Genes: FNEF8-bin_6.genome.CDS.3743

7. UDP 3 O 3R 3 hydroxymyristoyl N acetylglucosamine amidohydrolase, EC 3.5.1.108
   H2O + UDP-3-O-(beta-hydroxymyristoyl)-N-acetylglucosamine <=> Acetate + UDP-3-O-(beta-hydroxymyristoyl)-D-glucosamine  (cytosol_0)
   Genes: FNEF8-bin_6.genome.CDS.2596

8. 3R 3 hydroxymyristoyl acyl carrier protein UDP 3 O 3R 3 hydroxymyristoyl alpha D glucosamine N acetyltransferase, EC 2.3.1.191
   UDP-3-O-(beta-hydroxymyristoyl)-D-glucosamine + HMA => UDP-2,3-bis(3-hydroxytetradecanoyl)glucosamine + ACP  (cytosol_0)
   Genes: FNEF8-bin_6.genome.CDS.3745

9. UDP 2 3 bis3 hydroxytetradecanoylglucosamine 2 3 bis 3 hydroxytetradecanoyl alpha D glucosaminyl 1 phosphate 2 3 bis3 hydroxytetradecanoyl glucosaminyltransferase, EC 2.4.1.182
   UDP-2,3-bis(3-hydroxytetradecanoyl)glucosamine + Lipid X <=> UDP + Lipid A disaccharide  (cytosol_0)
   Genes: FNEF8-bin_6.genome.CDS.3742

10. ATP 2 3 2 3 tetrakis3 hydroxytetradecanoyl D glucosaminyl beta D 1 6 glucosaminyl alpha phosphate 4 O phosphotransferase, EC 2.7.1.130
   ATP + Lipid A disaccharide <=> ADP + H+ + Lipid IV(A)  (cytosol_0)
   Genes: FNEF8-bin_6.genome.CDS.4639

11. UDP 2 3 bis3R 3 hydroxymyristoyl alpha D glucosamine 2 3 bis3R 3 hydroxymyristoyl beta D glucosaminyl 1 phosphate phosphohydrolase, EC 3.6.1.54
   H2O + UDP-2,3-bis(3-hydroxytetradecanoyl)glucosamine => 2 H+ + UMP + Lipid X  (cytosol_0)
   Genes: FNEF8-bin_6.genome.CDS.4452

12. ADP-D-glycero-D-manno-heptose 6-epimerase, EC 5.1.3.20
   ADP-D-glycero-D-manno-heptose <=> ADP-L-glycero-D-manno-heptose  (cytosol_0)
   Genes: FNEF8-bin_6.genome.CDS.3143